AGORA2 Enterococcus faecalis str C 19315 led 1b pp SCV: Methionine and cysteine metabolism
Organism: Enterococcus faecalis str C 19315 led 1b pp SCV
12 reactions and 17 genes.

1. S-adenosylhomocysteine nucleosidase reversible (AHCYSNS_r), EC 3.2.2.9
   S-Adenosyl-L-homocysteine + H2O <-> Adenine + S-Ribosyl-L-homocysteine  (cytosol)
   Genes: Q9E_RS11695 and Q9E_RS11695

2. S-ribosylhomocysteine cleavage enzyme (RHCCE), EC 4.4.1.21
   S-Ribosyl-L-homocysteine -> 4,5-dihydroxy-2,3-pentanedione + L-homocysteine  (cytosol)
   Genes: Q9E_RS04925

3. Cystathionine Beta-Synthase (CYSTS), EC 4.2.1.22
   L-homocysteine + L-serine -> L-cystathionine + H2O  (cytosol)
   Genes: 1151192.3.2520_8.peg or 1151192.3.488_5.peg

4. Cystathionine G-Lyase (CYSTGL), EC 4.4.1.1
   L-cystathionine + H2O -> 2-Oxobutanoate + L-cysteine + Ammonium  (cytosol)
   Genes: Q9E_RS16690

5. Cysteine Desulfhydrase (CYSDS), EC 4.4.1.1
   L-cysteine + H2O -> Hydrogen sulfide + Ammonium + Pyruvate  (cytosol)
   Genes: Q9E_RS16690 or (Q9E_RS16495 or Q9E_RS14635)

6. cysteine synthase (CYSS), EC 2.5.1.47
   O-Acetyl-L-serine + Hydrogen sulfide -> Acetate + L-cysteine + H+  (cytosol)
   Genes: 1151192.3.2520_8.peg or 1151192.3.488_5.peg

7. cysteine synthase (Thiosulfate) (CYSS3r), EC 2.5.1.47
   O-Acetyl-L-serine + Reduced thioredoxin + thiosulfate(2-) <-> Acetate + L-cysteine + H+ + Sulfite + Oxidized thioredoxin  (cytosol)
   Genes: Q9E_RS06515

8. L-methionine-S-oxide reductase, reversible (METSOXR1r), EC 1.8.4.13, 1.8.4.14
   L-Methionine Sulfoxide + Reduced thioredoxin <-> H2O + L-methionine + Oxidized thioredoxin  (cytosol)
   Genes: Q9E_RS07000

9. Methionine Adenosyltransferase (METAT), EC 2.5.1.6
   ATP + H2O + L-methionine -> S-Adenosyl-L-methionine + phosphate + Diphosphate  (cytosol)
   Genes: Q9E_RS13285

10. cystathionine b-lyase (CYSTL), EC 4.4.1.8
   L-cystathionine + H2O -> L-homocysteine + Ammonium + Pyruvate  (cytosol)
   Genes: 1151192.3.2496_18.peg

11. Serine acetyltransferase (EC 2.3.1.30) (SERATi)
   Acetyl-CoA + L-serine -> O-Acetyl-L-serine + CoA  (cytosol)
   Genes: 1151192.3.127_3.peg or 1151192.3.2850_1.peg

12. L-Serine Ammonia-Lyase Ec:4.3.1.17 (r0060)
   L-serine -> Ammonium + Pyruvate  (cytosol)
   Genes: (Q9E_RS11815 or Q9E_RS18575) and (Q9E_RS11820 or Q9E_RS18580)

Genes: Q9E_RS11695, Q9E_RS16690, Q9E_RS16495, Q9E_RS14635, 1151192.3.2520_8.peg, 1151192.3.488_5.peg, Q9E_RS06515, 1151192.3.2496_18.peg, Q9E_RS13285, Q9E_RS07000, Q9E_RS04925, 1151192.3.127_3.peg, 1151192.3.2850_1.peg, Q9E_RS11815, Q9E_RS18575, Q9E_RS11820, Q9E_RS18580